Caffeine metabolism in Bacillus cereus VD102
Subsystem of AGORA2 Bacillus cereus VD102, a genome-scale metabolic model of Bacillus cereus VD102, version 2.01. It holds 4 reactions and 1 gene.

reaction | equation | compartment | EC | gene rule | PMID
17DMXOR: 1,7-dimethylxanthine:oxygen oxidoreductase | Water + O2 + Paraxanthine -> 1,7-Dimethyluric acid + Hydrogen peroxide | cytosol | - | WP_000939608.1 | -
1MXOR: 1-methylxanthine:oxygen oxidoreductase | 1-Methylxanthine + Water + O2 -> 1-Methyluric acid + Hydrogen peroxide | cytosol | - | WP_000939608.1 | -
37DMXOR: 3,7-dimethylxanthine:oxygen oxidoreductase | 3,7-Dimethylxanthine + Water + O2 -> 3,7-Dimethyluric acid + Hydrogen peroxide | cytosol | - | WP_000939608.1 | -
MXOR: 7-methylxanthine:oxygen oxidoreductase | 7-Methylxanthine + Water + O2 -> 7-Methyluric acid + Hydrogen peroxide | cytosol | - | WP_000939608.1 | -